Lysine biosynthesis in an organism or community that the file does not name
Subsystem of SRR9220107.asm1 (Gibbons-Lab/2021_microbiome_course_data), a genome-scale metabolic model of an organism or community that the file does not name. It holds 4 reactions and 2 genes.
The model file names no subsystems; reactions are grouped by the subsystem or pathway that their identifiers have in BiGG, VMH, KEGG or MetaCyc, so a group may be only a fragment of its pathway.

1. AACT
   Acetyl-CoA + 2-Oxoglutarate + H2O + 2 H+ ⇌ CoA + 2 Hydroxybutane 1 2 4 tricarboxylate C7H7O7  (cytosol)
   Genes: k141_267_36

2. HCITI
   2 Hydroxybutane 1 2 4 tricarboxylate C7H7O7 ⇌ Homoisocitrate C7H7O7  (cytosol)

3. HICITD
   Homoisocitrate C7H7O7 + NAD+ ⇌ 2 Oxoadipate + CO2 + 3 H+ + NADH  (cytosol)
   Genes: k141_267_36

4. Dihydrodipicolinate reductase (NADH) reversible (DHDPRx_r), EC 1.3.1.26
   2,3-Dihydrodipicolinate + H+ + NADH → NAD+ + 2,3,4,5-Tetrahydrodipicolinate  (cytosol)
   Genes: k141_267_80

Genes: k141_267_36, k141_267_80